90245.4 (emmamglass/PATHGENN): Histidine metabolism
Organism: Oligella urethralis
10 reactions and 12 genes.
The model file names no subsystems; reactions are grouped by the subsystem or pathway that their identifiers have in BiGG, VMH, KEGG or MetaCyc, so a group may be only a fragment of its pathway.
Gene identifiers with a prefix, such as our:CEQ07_04880, appear to be sequence matches in KEGG and can belong to other species.

- ATP + PRPP => PPi + H+ + Phosphoribosyl-ATP in the cytosol. Phosphoribosyladenosine Triphosphate:Pyrophosphate Phosphoribosyltransferase (EC 2.4.2.17), encoded by our:CEQ07_04880 or our:CEQ07_10410.
- Phosphoribosyl-ATP + H2O => Phosphoribosyl-AMP + PPi + 2 H+ in the cytosol. Phosphoribosyl-Atp Pyrophosphatase (EC 3.6.1.31), encoded by our:CEQ07_10380.
- H2O + Phosphoribosyl-AMP <=> phosphoribosylformiminoaicar-phosphate in the cytosol. 1-(5-phospho-D-ribosyl)-AMP 1,6-hydrolase (EC 3.5.4.19), encoded by our:CEQ07_10385.
- phosphoribosylformiminoaicar-phosphate <=> phosphoribulosylformimino-AICAR-phosphate in the cytosol. 1-(5-Phosphoribosyl)-5-[(5-Phosphoribosylamino)Methylideneamino]Imidazole-4-Carboxamide Ketol-Isomerase (EC 5.3.1.16), encoded by our:CEQ07_10395.
- phosphoribulosylformimino-AICAR-phosphate + L-Glutamine => D-erythro-imidazol-glycerol-phosphate + AICAR + L-Glutamate + H+ in the cytosol. GLUTAMIDOTRANS-RXN (EC 2.4.2.-, 4.1.3.-, 4.3.2.10), encoded by our:CEQ07_10390 or rsy:RSUY_05230.
- L-Glutamate + imidazole acetol-phosphate <=> L-histidinol-phosphate + 2-Oxoglutarate in the cytosol. 5-Amino-2-oxopentanoate:2-oxoglutarate aminotransferase (EC 2.6.1.9), encoded by our:CEQ07_07195 or our:CEQ07_04855.
- D-erythro-imidazol-glycerol-phosphate => imidazole acetol-phosphate + H2O in the cytosol. D-erythro-1-(Imidazol-4-yl)glycerol 3-phosphate hydro-lyase (EC 4.2.1.19), encoded by our:CEQ07_10400.
- L-Histidinol + NAD <=> NADH + H+ + L-Histidinal in the cytosol. Histidinol dehydrogenase (EC 1.1.1.23), encoded by our:CEQ07_10405.
- L-Histidinal + H2O + NAD <=> NADH + 2 H+ + L-Histidine in the cytosol. Histidinal dehydrogenase (EC 1.1.1.23), encoded by our:CEQ07_10405.
- L-Histidine + H+ => Histamine + CO2 in the cytosol. L-Histidine Carboxy-Lyase (Histamine-Forming) (EC 4.1.1.22, 4.1.1.28), encoded by our:CEQ07_03535.

Genes: our:CEQ07_10390, rsy:RSUY_05230, our:CEQ07_10380, our:CEQ07_10385, our:CEQ07_10400, our:CEQ07_07195, our:CEQ07_04855, our:CEQ07_10395, our:CEQ07_04880, our:CEQ07_10410, our:CEQ07_03535, our:CEQ07_10405